Path2Models BMID000000141867: genome-scale metabolic model of Bacillus amyloliquefaciens (strain ATCC 23350 / DSM 7 / BCRC 11601 / NBRC 15535 / NRRL B-14393)
Generated automatically from KEGG and MetaCyc with the SuBliMinaL Toolbox for the Path2Models project (PMID 24180668). The file also holds 1060 placeholder transport steps without genes, one for each metabolite, which are not listed.

The model has 1076 reactions, 2062 metabolites and 677 genes. Metabolites by compartment: intracellular 1015, extracellular 1014, biomass 33.
The model assigns no subsystems; reactions are grouped by the KEGG pathway of their KEGG reaction, so a group may be only a fragment of its pathway. Arrows are two-way because the pipeline did not curate directions.

Subsystems (reactions, genes):
- Purine metabolism: 80, 63
- Pyrimidine metabolism: 68, 49
- Arginine and proline metabolism: 46, 41
- Glycolysis / Gluconeogenesis: 44, 51
- Fatty acid biosynthesis: 43, 24
- Cysteine and methionine metabolism: 42, 37
- Pyruvate metabolism: 38, 54
- Amino sugar and nucleotide sugar metabolism: 37, 39
- Alanine, aspartate and glutamate metabolism: 31, 35
- Phenylalanine, tyrosine and tryptophan biosynthesis: 30, 23
- Carbon fixation pathways in prokaryotes: 29, 53
- Pentose phosphate pathway: 28, 22
- Methane metabolism: 27, 40
- Glycine, serine and threonine metabolism: 27, 35
- Folate biosynthesis: 27, 19
- Citrate cycle (TCA cycle): 26, 31
- Valine, leucine and isoleucine degradation: 26, 30
- Galactose metabolism: 25, 17
- Reactions with no subsystem: 25, 50
- Fatty acid degradation: 25, 16
- One carbon pool by folate: 24, 18
- Valine, leucine and isoleucine biosynthesis: 24, 13
- Aminoacyl-tRNA biosynthesis: 24, 26
- Starch and sucrose metabolism: 23, 23
- Glyoxylate and dicarboxylate metabolism: 23, 28
- Butanoate metabolism: 23, 33
- Propanoate metabolism: 22, 24
- Glycerophospholipid metabolism: 22, 19
- Fatty acid elongation: 19, 7
- Pantothenate and CoA biosynthesis: 19, 21
- Carbon fixation in photosynthetic organisms: 18, 19
- Lysine biosynthesis: 18, 18
- Porphyrin and chlorophyll metabolism: 18, 19
- Inositol phosphate metabolism: 17, 14
- Terpenoid backbone biosynthesis: 17, 14
- Ubiquinone and other terpenoid-quinone biosynthesis: 17, 14
- Nitrogen metabolism: 17, 22
- Biotin metabolism: 17, 18
- Histidine metabolism: 16, 17
- Nicotinate and nicotinamide metabolism: 16, 11
- Fructose and mannose metabolism: 15, 18
- Thiamine metabolism: 15, 14
- Peptidoglycan biosynthesis: 14, 11
- Pentose and glucuronate interconversions: 13, 15
- Sulfur metabolism: 13, 11
- Glutathione metabolism: 12, 8
- Glycerolipid metabolism: 12, 13
- Lysine degradation: 10, 14
- Selenocompound metabolism: 10, 13
- Tryptophan metabolism: 9, 14
- Aminobenzoate degradation: 9, 9
- beta-Alanine metabolism: 9, 9
- Phenylalanine metabolism: 9, 8
- Riboflavin metabolism: 9, 5
- Vitamin B6 metabolism: 9, 5
- Tyrosine metabolism: 8, 8
- Streptomycin biosynthesis: 8, 9
- D-Glutamine and D-glutamate metabolism: 7, 12
- Chloroalkane and chloroalkene degradation: 7, 8
- Biosynthesis of unsaturated fatty acids: 6, 13
- C5-Branched dibasic acid metabolism: 6, 9
- Benzoate degradation: 5, 7
- Cyanoamino acid metabolism: 5, 8
- Taurine and hypotaurine metabolism: 5, 11
- Bisphenol degradation: 5, 2
- Ascorbate and aldarate metabolism: 4, 6
- Synthesis and degradation of ketone bodies: 4, 6
- D-Alanine metabolism: 4, 6
- Polyketide sugar unit biosynthesis: 4, 4
- Lipoic acid metabolism: 4, 3
- Biosynthesis of siderophore group nonribosomal peptides: 3, 4
- Glucosinolate biosynthesis: 3, 3
- Geraniol degradation: 3, 2
- D-Arginine and D-ornithine metabolism: 3, 1
- Arachidonic acid metabolism: 3, 3
- alpha-Linolenic acid metabolism: 3, 1
- Sphingolipid metabolism: 3, 2
- Limonene and pinene degradation: 3, 4
- Carotenoid biosynthesis: 3, 1
- Penicillin and cephalosporin biosynthesis: 2, 3
- Novobiocin biosynthesis: 2, 4
- Isoquinoline alkaloid biosynthesis: 2, 3
- Tropane, piperidine and pyridine alkaloid biosynthesis: 2, 3
- Naphthalene degradation: 2, 3
- Sesquiterpenoid and triterpenoid biosynthesis: 2, 1
- Primary bile acid biosynthesis: 2, 1
- Retinol metabolism: 2, 3
- Atrazine degradation: 1, 3
- Caprolactam degradation: 1, 1
- Dioxin degradation: 1, 1
- Benzoxazinoid biosynthesis: 1, 1
- Butirosin and neomycin biosynthesis: 1, 1
- Biosynthesis of vancomycin group antibiotics: 1, 1
- Tetracycline biosynthesis: 1, 6
- Aflatoxin biosynthesis: 1, 6
- Chlorocyclohexane and chlorobenzene degradation: 1, 1
- Zeatin biosynthesis: 1, 1
- N-Glycan biosynthesis: 1, 1
- Xylene degradation: 1, 1
- Phosphonate and phosphinate metabolism: 1, 1
- Stilbenoid, diarylheptanoid and gingerol biosynthesis: 1, 1
- Biosynthesis of ansamycins: 1, 1
- Polycyclic aromatic hydrocarbon degradation: 1, 1
- Ethylbenzene degradation: 1, 1
- Nitrotoluene degradation: 1, 1

Biomass reaction BIOMASS_REACTION: glycine + L-tyrosine zwitterion + L-aspartate(1-) + L-lysinium(1+) + L-threonine zwitterion + L-isoleucine zwitterion + L-leucine zwitterion + L-valine zwitterion + L-argininium(1+) + L-asparagine zwitterion + glutamate(1-) + L-glutamine zwitterion + L-proline + L-histidine zwitterion + L-alanine zwitterion + L-serine + L-cysteine zwitterion + L-methionine zwitterion + L-phenylalanine + L-tryptophan zwitterion + AMP + GMP(3-) + CMP + UMP(2-) + dAMP + dGMP(2-) + dCMP(2-) + dTMP + glycogen + ATP => ADP + phosphate + biomass